One subsystem of Generic genome-scale metabolic model of Homo sapiens (vttresearch/Comp2GPR), a genome-scale metabolic model of Homo sapiens: 14 reactions and 8 genes.
The model file names no subsystems; reactions are grouped by the subsystem or pathway that their identifiers have in BiGG, VMH, KEGG or MetaCyc, so a group may be only a fragment of its pathway.

reaction | equation | compartment | EC | gene rule | PMID
calciol,NADPH-hemoprotein reductase:oxygen oxidoreductase (25-hydroxylating) | H+ + NADPH + O2 + vitamin D3 => calcidiol + H2O + NADP+ | mitochondria | 1.14.13.- | CYP2E1 or CYP27A1 | 7937829
calcidiol,adrenodoxin:oxygen oxidoreductase (1-hydroxylating) | calcidiol + H+ + NADPH + O2 => calcitriol + H2O + NADP+ | mitochondria | 1.14.15.18 | LRP2 and CUBN and CYP27B1 and GC | -
calcitriol,adrenodoxin:oxygen oxidoreductase (24-hydroxylating) | calcitriol + H+ + NADPH + O2 => calcitetrol + H2O + NADP+ | mitochondria | 1.14.15.16 | CYP24A1 | -
cytochrome P450 (vitamin D2) | H+ + NADPH + O2 + vitamin D2 => 25-hydroxyvitamin D2 + H2O + NADP+ | mitochondria | 1.14.15.15 | CYP27A1 | -
cytochrome P450 (25-hydroxyvitamin D2) | 25-hydroxyvitamin D2 + H+ + NADPH + O2 => 24R,25-dihyoxyvitamin D2 + H2O + NADP+ | mitochondria | 1.14.15.16 | CYP24A1 | -
24R,25-dihyoxyvitamin D2 hydroxylation | 24R,25-dihyoxyvitamin D2 + H+ + NADPH + O2 => 1-alpha,24R,25-trihydroxyvitamin D2 + H2O + NADP+ | mitochondria | - | - | -
25-hydroxyvitamin D2 hydroxylation | 25-hydroxyvitamin D2 + H+ + NADPH + O2 => 1-alpha,25-dihydroxyvitamin D2 + H2O + NADP+ | mitochondria | 1.14.15.18 | LRP2 and CUBN and CYP27B1 and GC | -
1-alpha,25-dihydroxyvitamin D2 hydroxylation | 1-alpha,25-dihydroxyvitamin D2 + H+ + NADPH + O2 => 1-alpha,24R,25-trihydroxyvitamin D2 + H2O + NADP+ | mitochondria | - | - | -
(24R)-24,25-dihydroxycalciol hydroxylation | (24R)-24,25-dihydroxycalciol + H+ + NADPH + O2 => calcitetrol + H2O + NADP+ | mitochondria | - | - | -
lumisterol 3 to previtamin D3 conversion | lumisterol 3 <=> previtamin D3 | cytosol | - | - | -
previtamin D3 to provitamin D3 conversion | previtamin D3 <=> provitamin D3 | cytosol | - | - | -
previtamin D3 to tachysterol 3 conversion | previtamin D3 <=> tachysterol 3 | cytosol | - | - | -
previtamin D3 to vitamin D3 conversion | previtamin D3 <=> vitamin D3 | cytosol | - | - | -
calciol,NADPH-hemoprotein reductase:oxygen oxidoreductase (25-hydroxylating) | H+ + NADPH + O2 + vitamin D3 => calcidiol + H2O + NADP+ | cytosol | 1.14.14.24 | CYP2R1 | 15465040, 7937829

Genes: CYP2R1, CYP2E1, CYP27A1, CYP24A1, LRP2, CUBN, CYP27B1, GC

Subsystem: Vitamin D